Fatty acid synthesis in an organism or community that the file does not name
Subsystem of GCF_001425355 (apachecolab/GEM-Generation-Pipeline), a genome-scale metabolic model of an organism or community that the file does not name. It holds 4 reactions and 8 genes.
The model file names no subsystems; reactions are grouped by the subsystem or pathway that their identifiers have in BiGG, VMH, KEGG or MetaCyc, so a group may be only a fragment of its pathway.

1. Fatty acid biosynthesis (n-C14:1) (FASC141ACP)
   Dodecanoyl-ACP (n-C12:0ACP) + 2 H+ + Malonyl-[acyl-carrier protein] + NADPH -> Acyl carrier protein + CO2 + H2O + NADP+ + Cis-tetradec-7-enoyl-[acyl-carrier protein] (n-C14:1)  (cytosol)
   Genes: (WP_055979360.1 and WP_055983519.1 and WP_055986665.1 and WP_055987596.1) or (WP_055983519.1 and WP_055985801.1 and WP_055986665.1 and WP_055987596.1)
   MetaNetX MNXR99417

2. B-ketoacyl synthetase (octadecanoate) (KAS13), EC 2.3.1.41
   Acetyl-CoA + 23 H+ + 8 Malonyl CoA + 16 NADPH -> 8 CO2 + 9 CoA + 7 H2O + 16 NADP+ + Octadecanoate (n-C18:0)  (cytosol)
   Genes: (WP_055981637.1 and WP_055985801.1 and WP_055987596.1) or (WP_055978775.1 and WP_055980651.1 and WP_055981637.1 and WP_055985801.1 and WP_055987596.1)
   MetaNetX MNXR100911

3. B-ketoacyl synthetase (n-C18:1) (KAS17)
   Acetyl-CoA + 22 H+ + 8 Malonyl CoA + 15 NADPH -> 8 CO2 + 9 CoA + 7 H2O + 15 NADP+ + Octadecenoate (n-C18:1)  (cytosol)
   Genes: (WP_055981637.1 and WP_055985801.1 and WP_055987596.1) or (WP_055978775.1 and WP_055980651.1 and WP_055981637.1 and WP_055985801.1 and WP_055987596.1)
   MetaNetX MNXR100915

4. B-ketoacyl synthetase (n-C16:1) (KAS7)
   Acetyl-CoA + 19 H+ + 7 Malonyl CoA + 13 NADPH -> 7 CO2 + 8 CoA + 6 H2O + Hexadecenoate (n-C16:1) + 13 NADP+  (cytosol)
   Genes: (WP_055981637.1 and WP_055985801.1 and WP_055987596.1) or (WP_055978775.1 and WP_055980651.1 and WP_055981637.1 and WP_055985801.1 and WP_055987596.1)
   MetaNetX MNXR100923